Organism: Homo sapiens
Category: Metabolic

Description
A triglyceride (TG, triacylglycerol, TAG, or triacylglyceride) is an ester derived from glycerol and three fatty acids. Triglycerides are the main constituents of body fat in humans and other animals, as well as vegetable fat. They are also present in the blood to enable the bidirectional transference of adipose fat and blood glucose from the liver, and are a major component of human skin oils. (Wikipedia) De novo biosynthesis of triglycerides is also known as the phosphatidic acid pathway, and it is mainly associated with the liver and adipose tissue. All membrane-localized enzymes are coloured dark green in the image. First, dihydroxyacetone phosphate (or glycerone phosphate) from glycolysis is used by the cytosolic enzyme glycerol-3-phosphate dehydrogenase [NAD(+)] to synthesize sn-glycerol 3-phosphate. Second, the mitochondrial outer membrane enzyme glycerol-3-phosphate acyltransferase esterifies an acyl-group to the sn-1 position of sn-glycerol 3-phosphate to form 1-acyl-sn-glycerol 3-phosphate (lysophosphatidic acid or LPA). The next three steps are localized to the endoplasmic reticulum membrane. The enzyme 1-acyl-sn-glycerol-3-phosphate acyltransferase converts LPA into phosphatidic acid (1,2-diacyl-sn-glycerol 3-phosphate) by esterifying an acyl-group to the sn-2 position of the glycerol backbone. Next, magnesium-dependent phosphatidate phosphatase catalyzes the conversion of phosphatidic acid into diacylglycerol. Last, the enzyme diacylglycerol O-acyltransferase synthesizes triacylglycerol from diacylglycerol and a fatty acyl-CoA.

Proteins
Glycerol-3-phosphate acyltransferase 1, mitochondrial (GPAM, Q9HCL2); Glycerol-3-phosphate dehydrogenase [NAD(+)], cytoplasmic (GPD1, P21695); 1-acyl-sn-glycerol-3-phosphate acyltransferase alpha (AGPAT1, Q99943); Diacylglycerol O-acyltransferase 1 (DGAT1, O75907); Phosphatidate phosphatase LPIN1 (LPIN1, Q14693)

Metabolites
Coenzyme A; DG(i-22:0/i-21:0/0:0); Decanoyl-CoA; Dihydroxyacetone phosphate; Glycerol 3-phosphate; Hydrogen Ion; Isodocosanoyl-CoA; Isoheneicosanoyl-CoA; LPA(i-22:0/0:0); NAD; NADH; PA(i-22:0/i-21:0); Phosphate; TG(i-22:0/i-21:0/10:0); Water

Reactions
1. NADH + Dihydroxyacetone phosphate + Hydrogen Ion => NAD + Glycerol 3-phosphate; enzyme: Glycerol-3-phosphate dehydrogenase [NAD(+)], cytoplasmic (GPD1)
2. Isodocosanoyl-CoA + Glycerol 3-phosphate => Coenzyme A + LPA(i-22:0/0:0); enzyme: Glycerol-3-phosphate acyltransferase 1, mitochondrial (GPAM)
3. Isoheneicosanoyl-CoA + LPA(i-22:0/0:0) => Coenzyme A + PA(i-22:0/i-21:0); enzyme: 1-acyl-sn-glycerol-3-phosphate acyltransferase alpha (AGPAT1)
4. Water + PA(i-22:0/i-21:0) => DG(i-22:0/i-21:0/0:0) + Phosphate; enzyme: Phosphatidate phosphatase LPIN1 (LPIN1)
5. DG(i-22:0/i-21:0/0:0) + Decanoyl-CoA => Coenzyme A + TG(i-22:0/i-21:0/10:0); enzyme: Diacylglycerol O-acyltransferase 1 (DGAT1)

Linked pathways
Glycolysis via Dihydroxyacetone phosphate

References
PMID 18238778, PMID 21873652, PMID 16214399, PMID 8944226, PMID 24549054, PMID 7772607, PMID 14702039, PMID 17974005

Pathway: De Novo Triacylglycerol Biosynthesis TG(i-22:0/i-21:0/10:0) (SMP0042362, PW043266)